One subsystem of Path2Models BMID000000140315, a genome-scale metabolic model of Buchnera aphidicola subsp. Acyrthosiphon pisum (strain JF98): 12 reactions and 16 genes.
The model assigns no subsystems; reactions are grouped by the KEGG pathway of their KEGG reaction, so a group may be only a fragment of its pathway. Arrows are two-way because the pipeline did not curate directions.

reaction | equation | compartment | EC | gene rule | PMID
pyruvate:pyruvate acetaldehydetransferase (decarboxylating) | H(+) + 2 pyruvate <-> CO(2) + 2-acetyllactate | intracellular | 2.2.1.6, 4.1.3.18 | CWU_01470 or MetaCyc_BU226_MONOMER or MetaCyc_BU225_MONOMER | -
2,3-Dihydroxy-3-methylbutanoate:NADP+ oxidoreductase (isomerizing) | H(+) + 2-acetyllactate + NADPH <-> NADP(+) + 2,3-dihydroxy-3-methylbutanoate | intracellular | 1.1.1.86 | CWU_03845 or MetaCyc_BU599_MONOMER | -
2,3-Dihydroxy-3-methylbutanoate hydro-lyase | 2,3-dihydroxy-3-methylbutanoate <-> H2O + 3-methyl-2-oxobutanoate | intracellular | 4.2.1.9 | MetaCyc_BU600_MONOMER | -
5,10-Methylenetetrahydrofolate:3-methyl-2-oxobutanoate hydroxymethyltransferase | (6R)-5,10-methylenetetrahydrofolate + H2O + 3-methyl-2-oxobutanoate <-> (6S)-5,6,7,8-tetrahydrofolate + 2-dehydropantoate | intracellular | 2.1.2.11 | CWU_01275 or MetaCyc_BU197_MONOMER | -
(R)-Pantoate:NADP+ 2-oxidoreductase | H(+) + NADPH + 2-dehydropantoate <-> NADP(+) + (R)-pantoate | intracellular | 1.1.1.169 | - | -
(R)-Pantoate:beta-alanine ligase (AMP-forming) | H(+) + diphosphate(3-) + AMP + (R)-pantothenate <-> beta-alanine zwitterion + ATP + (R)-pantoate | intracellular | 6.3.2.1 | CWU_01270 or MetaCyc_BU196_MONOMER | -
Pantothenate amidohydrolase | H2O + (R)-pantothenate <-> beta-alanine zwitterion + (R)-pantoate | intracellular | 3.5.1.22 | CWU_01270 | -
L-Valine:2-oxoglutarate aminotransferase | 3-methyl-2-oxobutanoate + L-glutamate <-> L-valine zwitterion + 2-oxoglutarate | intracellular | 2.6.1.42, 2.6.1.6 | MetaCyc_MONOMER_6028 | -
ATP:dephospho-CoA 3'-phosphotransferase | H(+) + CoA + ADP <-> ATP + 3'-dephospho-CoA(2-) | intracellular | 2.7.1.24 | CWU_01300 | -
ATP:pantetheine-4'-phosphate adenylyltransferase | H(+) + ATP + D-pantetheine 4'-phosphate <-> diphosphate(3-) + 3'-dephospho-CoA(2-) | intracellular | 2.7.7.3 | CWU_03760 or MetaCyc_BU583_MONOMER | -
Dephospho-CoA nucleotidohydrolase | H2O + 3'-dephospho-CoA(2-) <-> 2 H(+) + AMP + D-pantetheine 4'-phosphate | intracellular | 3.6.1.9 | CWU_03760 | -
CoA:apo-[acyl-carrier-protein] pantetheinephosphotransferase | CoA + apo-[acyl-carrier protein] <-> adenosine 3',5'-bisphosphate + holo-[acyl-carrier protein] | intracellular | 2.7.8.-, 2.7.8.7 | CWU_01675 or MetaCyc_BU256_MONOMER | -

Genes: CWU_01470, MetaCyc_BU226_MONOMER, MetaCyc_BU225_MONOMER, CWU_01300, CWU_01675, MetaCyc_BU256_MONOMER, CWU_01270, MetaCyc_BU196_MONOMER, CWU_01275, MetaCyc_BU197_MONOMER, CWU_03845, MetaCyc_BU599_MONOMER, CWU_03760, MetaCyc_BU583_MONOMER, MetaCyc_MONOMER_6028, MetaCyc_BU600_MONOMER

Subsystem: Pantothenate and CoA biosynthesis